Acidaminococcus fermentans DSM 20731 (complicatedZ/CGP): Transport (part 11 of 13)
Organism: Acidaminococcus fermentans DSM 20731
2638 reactions and 233 genes.
The model file names no subsystems; reactions are grouped by the subsystem or pathway that their identifiers have in BiGG, VMH, KEGG or MetaCyc, so a group may be only a fragment of its pathway.

- H+ [extracellular space] + phenylacetate [extracellular space] -> H+ [cytosol] + phenylacetate [cytosol]. phenylacetate transport in via proton symporter, no gene assigned.
- H+ [cytosol] + phenylacetate [cytosol] -> H+ [extracellular space] + phenylacetate [extracellular space]. phenylacetate transport in via proton symporter, no gene assigned.
- phenylacetate [extracellular space] -> phenylacetate [periplasm]. phenylacetate diffusion extracellular to periplasm, no gene assigned.
- H+ [periplasm] + phenylacetate [periplasm] -> H+ [cytosol] + phenylacetate [cytosol]. phenylacetate transport in via proton symporter, periplasmatic, no gene assigned.
- H+ [cytosol] + phenylacetate [cytosol] -> H+ [periplasm] + phenylacetate [periplasm]. phenylacetate transport in via proton symporter, periplasmatic, no gene assigned.
- phenylacetate [periplasm] -> phenylacetate [extracellular space]. phenylacetate diffusion extracellular to periplasm, no gene assigned.
- fluvstatin-glucuronide [extracellular space] -> fluvstatin-glucuronide [periplasm]. fluvstatin-glucuronide diffusion extracellular to periplasm, no gene assigned.
- fluvstatin-glucuronide [periplasm] -> fluvstatin-glucuronide [extracellular space]. fluvstatin-glucuronide diffusion extracellular to periplasm, no gene assigned.
- des-isopropyl-dihydro-fluvastatin-tetranor-glucuronide [extracellular space] -> des-isopropyl-dihydro-fluvastatin-tetranor-glucuronide [periplasm]. des-isopropyl-dihydro-fluvastatin-tetranor-glucuronide diffusion extracellular to periplasm, no gene assigned.
- des-isopropyl-dihydro-fluvastatin-tetranor-glucuronide [periplasm] -> des-isopropyl-dihydro-fluvastatin-tetranor-glucuronide [extracellular space]. des-isopropyl-dihydro-fluvastatin-tetranor-glucuronide diffusion extracellular to periplasm, no gene assigned.
- des-isopropyl-dihydro-fluvastatin-tetranor [extracellular space] -> des-isopropyl-dihydro-fluvastatin-tetranor [periplasm]. des-isopropyl-dihydro-fluvastatin-tetranor diffusion extracellular to periplasm, no gene assigned.
- des-isopropyl-dihydro-fluvastatin-tetranor [periplasm] -> des-isopropyl-dihydro-fluvastatin-tetranor [extracellular space]. des-isopropyl-dihydro-fluvastatin-tetranor diffusion extracellular to periplasm, no gene assigned.
- fluvastatin [extracellular space] -> fluvastatin [periplasm]. fluvastatin diffusion extracellular to periplasm, no gene assigned.
- fluvastatin [periplasm] -> fluvastatin [extracellular space]. fluvastatin diffusion extracellular to periplasm, no gene assigned.
- D-Glucosamine [periplasm] + H+ [periplasm] -> D-Glucosamine [cytosol] + H+ [cytosol]. glucosamine transport (proton symport), periplasmatic, no gene assigned.
- D-Glucosamine [cytosol] + H+ [cytosol] -> D-Glucosamine [periplasm] + H+ [periplasm]. glucosamine transport (proton symport), periplasmatic, no gene assigned.
- D-Glucosamine [periplasm] -> D-Glucosamine [extracellular space]. D-Glucosamine diffusion extracellular to periplasm, no gene assigned.
- D-Glucosamine [extracellular space] + H+ [extracellular space] -> D-Glucosamine [cytosol] + H+ [cytosol]. glucosamine transport (proton symport), no gene assigned.
- D-Glucosamine [cytosol] + H+ [cytosol] -> D-Glucosamine [extracellular space] + H+ [extracellular space]. glucosamine transport (proton symport), no gene assigned.
- D-Glucosamine [extracellular space] -> D-Glucosamine [periplasm]. D-Glucosamine diffusion extracellular to periplasm, no gene assigned.
- glucuronide-conjugate of 3-methoxy-acetaminophen [extracellular space] -> glucuronide-conjugate of 3-methoxy-acetaminophen [periplasm]. glucuronide-conjugate of 3-methoxy-acetaminophen diffusion extracellular to periplasm, no gene assigned.
- glucuronide-conjugate of 3-methoxy-acetaminophen [periplasm] -> glucuronide-conjugate of 3-methoxy-acetaminophen [extracellular space]. glucuronide-conjugate of 3-methoxy-acetaminophen diffusion extracellular to periplasm, no gene assigned.
- Galantamine [extracellular space] -> Galantamine [periplasm]. Galantamine diffusion extracellular to periplasm, no gene assigned.
- Galantamine [periplasm] -> Galantamine [extracellular space]. Galantamine diffusion extracellular to periplasm, no gene assigned.
- D-Galacturonate [cytosol] + H+ [cytosol] -> D-Galacturonate [periplasm] + H+ [periplasm]. galacturonate transport in via proton symport, periplasmatic, no gene assigned.
- D-Galacturonate [periplasm] + H+ [periplasm] -> D-Galacturonate [cytosol] + H+ [cytosol]. galacturonate transport in via proton symport, periplasmatic, no gene assigned.
- D-Galacturonate [cytosol] + H+ [cytosol] -> D-Galacturonate [extracellular space] + H+ [extracellular space]. galacturonate transport in via proton symport, encoded by Bacillus_subtilis_B_1__.RAST.CDS.2510. MetaNetX MNXR93934.
- D-Galacturonate [extracellular space] -> D-Galacturonate [periplasm]. D-Galacturonate diffusion extracellular to periplasm, no gene assigned.
- D-Galacturonate [periplasm] -> D-Galacturonate [extracellular space]. D-Galacturonate diffusion extracellular to periplasm, no gene assigned.
- D-Galacturonate [extracellular space] + H+ [extracellular space] -> D-Galacturonate [cytosol] + H+ [cytosol]. galacturonate transport in via proton symport, encoded by Bacillus_subtilis_B_1__.RAST.CDS.2510. MetaNetX MNXR93934.
- D-glucuronate [periplasm] + H+ [periplasm] -> D-glucuronate [cytosol] + H+ [cytosol]. glucuronate transport in via proton symport, periplasmatic, no gene assigned.
- D-glucuronate [cytosol] + H+ [cytosol] -> D-glucuronate [periplasm] + H+ [periplasm]. glucuronate transport in via proton symport, periplasmatic, no gene assigned.
- D-glucuronate [periplasm] -> D-glucuronate [extracellular space]. D-glucuronate diffusion extracellular to periplasm, no gene assigned.
- D-glucuronate [extracellular space] -> D-glucuronate [periplasm]. D-glucuronate diffusion extracellular to periplasm, no gene assigned.
- D-glucuronate [extracellular space] + H+ [extracellular space] -> D-glucuronate [cytosol] + H+ [cytosol]. glucuronate transport in via proton symport, encoded by Bacillus_subtilis_B_1__.RAST.CDS.2510. MetaNetX MNXR2684.
- D-glucuronate [cytosol] + H+ [cytosol] -> D-glucuronate [extracellular space] + H+ [extracellular space]. glucuronate transport in via proton symport, encoded by Bacillus_subtilis_B_1__.RAST.CDS.2510. MetaNetX MNXR2684.
- Levanbiose [extracellular space] -> Levanbiose [periplasm]. Levanbiose diffusion extracellular to periplasm, no gene assigned.
- Levanbiose [periplasm] -> Levanbiose [extracellular space]. Levanbiose diffusion extracellular to periplasm, no gene assigned.
- Levantriose [extracellular space] -> Levantriose [periplasm]. Levantriose diffusion extracellular to periplasm, no gene assigned.
- Levantriose [periplasm] -> Levantriose [extracellular space]. Levantriose diffusion extracellular to periplasm, no gene assigned.
- Levantetraose [extracellular space] -> Levantetraose [periplasm]. Levantetraose diffusion extracellular to periplasm, no gene assigned.
- Levantetraose [periplasm] -> Levantetraose [extracellular space]. Levantetraose diffusion extracellular to periplasm, no gene assigned.
- Guanosine [periplasm] + H+ [periplasm] -> Guanosine [cytosol] + H+ [cytosol]. Guanosine Transport in via Proton Symport Reversible, periplasmatic, no gene assigned.
- Guanosine [cytosol] + H+ [cytosol] -> Guanosine [periplasm] + H+ [periplasm]. Guanosine Transport in via Proton Symport Reversible, periplasmatic, no gene assigned.
- Guanosine [periplasm] -> Guanosine [extracellular space]. Guanosine diffusion extracellular to periplasm, no gene assigned.
- Guanosine [extracellular space] -> Guanosine [periplasm]. Guanosine diffusion extracellular to periplasm, no gene assigned.
- Guanosine [extracellular space] + H+ [extracellular space] -> Guanosine [cytosol] + H+ [cytosol]. Guanosine Transport in via Proton Symport Reversible, no gene assigned. MetaNetX MNXR2819.
- Guanosine [cytosol] + H+ [cytosol] -> Guanosine [extracellular space] + H+ [extracellular space]. Guanosine Transport in via Proton Symport Reversible, no gene assigned. MetaNetX MNXR2819.
- Lichenin from Icelandic moss [extracellular space] -> Lichenin from Icelandic moss [periplasm]. Lichenin from Icelandic moss diffusion extracellular to periplasm, no gene assigned.
- Lichenin from Icelandic moss [periplasm] -> Lichenin from Icelandic moss [extracellular space]. Lichenin from Icelandic moss diffusion extracellular to periplasm, no gene assigned.
- Methane [cytosol] -> Methane [extracellular space]. Methane diffusion, no gene assigned.
- Methane [extracellular space] -> Methane [cytosol]. Methane diffusion, no gene assigned.
- Oxidized glutathione [extracellular space] -> Oxidized glutathione [periplasm]. Oxidized glutathione diffusion extracellular to periplasm, no gene assigned.
- Oxidized glutathione [periplasm] -> Oxidized glutathione [extracellular space]. Oxidized glutathione diffusion extracellular to periplasm, no gene assigned.
- chorismate [extracellular space] + H+ [extracellular space] -> chorismate [cytosol] + H+ [cytosol]. chorismate transport in/out via proton symport, no gene assigned. MetaNetX MNXR27766.
- chorismate [cytosol] + H+ [cytosol] -> chorismate [extracellular space] + H+ [extracellular space]. chorismate transport in/out via proton symport, no gene assigned. MetaNetX MNXR27766.
- chorismate [extracellular space] -> chorismate [periplasm]. chorismate diffusion extracellular to periplasm, no gene assigned.
- chorismate [periplasm] + H+ [periplasm] -> chorismate [cytosol] + H+ [cytosol]. chorismate transport in/out via proton symport, periplasmatic, no gene assigned.
- chorismate [cytosol] + H+ [cytosol] -> chorismate [periplasm] + H+ [periplasm]. chorismate transport in/out via proton symport, periplasmatic, no gene assigned.
- chorismate [periplasm] -> chorismate [extracellular space]. chorismate diffusion extracellular to periplasm, no gene assigned.
- Laminaribiose [extracellular space] -> Laminaribiose [periplasm]. Laminaribiose diffusion extracellular to periplasm, no gene assigned.
- Laminaribiose [periplasm] -> Laminaribiose [extracellular space]. Laminaribiose diffusion extracellular to periplasm, no gene assigned.
- laminarin (n=30 repeat units, beta -1,3 glc) [extracellular space] -> laminarin (n=30 repeat units, beta -1,3 glc) [periplasm]. laminarin (n=30 repeat units, beta -1,3 glc) diffusion extracellular to periplasm, no gene assigned.
- laminarin (n=30 repeat units, beta -1,3 glc) [periplasm] -> laminarin (n=30 repeat units, beta -1,3 glc) [extracellular space]. laminarin (n=30 repeat units, beta -1,3 glc) diffusion extracellular to periplasm, no gene assigned.
- maltotriose [extracellular space] -> maltotriose [periplasm]. maltotriose diffusion extracellular to periplasm, no gene assigned.
- maltotriose [periplasm] -> maltotriose [extracellular space]. maltotriose diffusion extracellular to periplasm, no gene assigned.
- pullulan (n=1200 repeat units, alpha-1,4 and alph-1,6 bounds) [extracellular space] -> pullulan (n=1200 repeat units, alpha-1,4 and alph-1,6 bounds) [periplasm]. pullulan (n=1200 repeat units, alpha-1,4 and alph-1,6 bounds) diffusion extracellular to periplasm, no gene assigned.
- pullulan (n=1200 repeat units, alpha-1,4 and alph-1,6 bounds) [periplasm] -> pullulan (n=1200 repeat units, alpha-1,4 and alph-1,6 bounds) [extracellular space]. pullulan (n=1200 repeat units, alpha-1,4 and alph-1,6 bounds) diffusion extracellular to periplasm, no gene assigned.
- Sulfinpyrazone Sulfone [extracellular space] -> Sulfinpyrazone Sulfone [periplasm]. Sulfinpyrazone Sulfone diffusion extracellular to periplasm, no gene assigned.
- Sulfinpyrazone Sulfone [periplasm] -> Sulfinpyrazone Sulfone [extracellular space]. Sulfinpyrazone Sulfone diffusion extracellular to periplasm, no gene assigned.
- Sb_Y (Intermediate Of M4) [extracellular space] -> Sb_Y (Intermediate Of M4) [periplasm]. Sb_Y (Intermediate Of M4) diffusion extracellular to periplasm, no gene assigned.
- Sb_Y (Intermediate Of M4) [periplasm] -> Sb_Y (Intermediate Of M4) [extracellular space]. Sb_Y (Intermediate Of M4) diffusion extracellular to periplasm, no gene assigned.
- SCH 488128 [extracellular space] -> SCH 488128 [periplasm]. SCH 488128 diffusion extracellular to periplasm, no gene assigned.
- SCH 488128 [periplasm] -> SCH 488128 [extracellular space]. SCH 488128 diffusion extracellular to periplasm, no gene assigned.
- SCH 57871 Glucuronide [extracellular space] -> SCH 57871 Glucuronide [periplasm]. SCH 57871 Glucuronide diffusion extracellular to periplasm, no gene assigned.
- SCH 57871 Glucuronide [periplasm] -> SCH 57871 Glucuronide [extracellular space]. SCH 57871 Glucuronide diffusion extracellular to periplasm, no gene assigned.
- SCH 57871 [extracellular space] -> SCH 57871 [periplasm]. SCH 57871 diffusion extracellular to periplasm, no gene assigned.
- SCH 57871 [periplasm] -> SCH 57871 [extracellular space]. SCH 57871 diffusion extracellular to periplasm, no gene assigned.
- Nw 1689 Acyl Glucuronide [extracellular space] -> Nw 1689 Acyl Glucuronide [periplasm]. Nw 1689 Acyl Glucuronide diffusion extracellular to periplasm, no gene assigned.
- Nw 1689 Acyl Glucuronide [periplasm] -> Nw 1689 Acyl Glucuronide [extracellular space]. Nw 1689 Acyl Glucuronide diffusion extracellular to periplasm, no gene assigned.
- Nw 1689 (N-Dealkylated Safinamide) [extracellular space] -> Nw 1689 (N-Dealkylated Safinamide) [periplasm]. Nw 1689 (N-Dealkylated Safinamide) diffusion extracellular to periplasm, no gene assigned.
- Nw 1689 (N-Dealkylated Safinamide) [periplasm] -> Nw 1689 (N-Dealkylated Safinamide) [extracellular space]. Nw 1689 (N-Dealkylated Safinamide) diffusion extracellular to periplasm, no gene assigned.
- Sulfathiazole Glucuronide [extracellular space] -> Sulfathiazole Glucuronide [periplasm]. Sulfathiazole Glucuronide diffusion extracellular to periplasm, no gene assigned.
- Sulfathiazole Glucuronide [periplasm] -> Sulfathiazole Glucuronide [extracellular space]. Sulfathiazole Glucuronide diffusion extracellular to periplasm, no gene assigned.
- Sulfathiazole [extracellular space] -> Sulfathiazole [periplasm]. Sulfathiazole diffusion extracellular to periplasm, no gene assigned.
- Sulfathiazole [periplasm] -> Sulfathiazole [extracellular space]. Sulfathiazole diffusion extracellular to periplasm, no gene assigned.
- F1alpha [extracellular space] -> F1alpha [periplasm]. F1alpha diffusion extracellular to periplasm, no gene assigned.
- F1alpha [periplasm] -> F1alpha [extracellular space]. F1alpha diffusion extracellular to periplasm, no gene assigned.
- simvastatin-acyl-glucuronide [extracellular space] -> simvastatin-acyl-glucuronide [periplasm]. simvastatin-acyl-glucuronide diffusion extracellular to periplasm, no gene assigned.
- simvastatin-acyl-glucuronide [periplasm] -> simvastatin-acyl-glucuronide [extracellular space]. simvastatin-acyl-glucuronide diffusion extracellular to periplasm, no gene assigned.
- 2-Sulfamoylacetylphenol Glucuronide [extracellular space] -> 2-Sulfamoylacetylphenol Glucuronide [periplasm]. 2-Sulfamoylacetylphenol Glucuronide diffusion extracellular to periplasm, no gene assigned.
- 2-Sulfamoylacetylphenol Glucuronide [periplasm] -> 2-Sulfamoylacetylphenol Glucuronide [extracellular space]. 2-Sulfamoylacetylphenol Glucuronide diffusion extracellular to periplasm, no gene assigned.
- linoleate [extracellular space] -> linoleate [cytosol]. Linoleic Acid (N-C18:2) Transport in via Diffusion, no gene assigned. MetaNetX MNXR101107.
- linoleate [cytosol] -> linoleate [extracellular space]. Linoleic Acid (N-C18:2) Transport in via Diffusion, no gene assigned. MetaNetX MNXR101107.
- selenite [extracellular space] -> selenite [periplasm]. selenite diffusion extracellular to periplasm, no gene assigned.
- selenite [periplasm] -> selenite [extracellular space]. selenite diffusion extracellular to periplasm, no gene assigned.
- 2-Sulfamoylacetylphenol [extracellular space] -> 2-Sulfamoylacetylphenol [periplasm]. 2-Sulfamoylacetylphenol diffusion extracellular to periplasm, no gene assigned.
- 2-Sulfamoylacetylphenol [periplasm] -> 2-Sulfamoylacetylphenol [extracellular space]. 2-Sulfamoylacetylphenol diffusion extracellular to periplasm, no gene assigned.
- simvastatin dihydroxy acid form [extracellular space] -> simvastatin dihydroxy acid form [periplasm]. simvastatin dihydroxy acid form diffusion extracellular to periplasm, no gene assigned.
- simvastatin dihydroxy acid form [periplasm] -> simvastatin dihydroxy acid form [extracellular space]. simvastatin dihydroxy acid form diffusion extracellular to periplasm, no gene assigned.
- Serotonin [extracellular space] -> Serotonin [periplasm]. serotonin(1+) diffusion extracellular to periplasm, no gene assigned.
- Serotonin [periplasm] -> Serotonin [extracellular space]. serotonin(1+) diffusion extracellular to periplasm, no gene assigned.
- L-fucose [extracellular space] -> L-fucose [periplasm]. L-fucose diffusion extracellular to periplasm, no gene assigned.
- L-fucose [periplasm] -> L-fucose [extracellular space]. L-fucose diffusion extracellular to periplasm, no gene assigned.
- 2 L-fucose [extracellular space] + H+ [extracellular space] -> 2 L-fucose [cytosol] + H+ [cytosol]. L-fucose transport via proton symport (2 per proton), no gene assigned.
- 2 L-fucose [cytosol] + H+ [cytosol] -> 2 L-fucose [periplasm] + H+ [periplasm]. L-fucose transport via proton symport (2 per proton), periplasmatic, no gene assigned.
- 2 L-fucose [periplasm] + H+ [periplasm] -> 2 L-fucose [cytosol] + H+ [cytosol]. L-fucose transport via proton symport (2 per proton), periplasmatic, no gene assigned.
- 2 L-fucose [cytosol] + H+ [cytosol] -> 2 L-fucose [extracellular space] + H+ [extracellular space]. L-fucose transport via proton symport (2 per proton), no gene assigned.
- SN38 glucuronide [extracellular space] -> SN38 glucuronide [periplasm]. SN38 glucuronide diffusion extracellular to periplasm, no gene assigned.
- SN38 glucuronide [periplasm] -> SN38 glucuronide [extracellular space]. SN38 glucuronide diffusion extracellular to periplasm, no gene assigned.
- SN-38 [extracellular space] -> SN-38 [periplasm]. SN-38 diffusion extracellular to periplasm, no gene assigned.
- SN-38 [periplasm] -> SN-38 [extracellular space]. SN-38 diffusion extracellular to periplasm, no gene assigned.
- selenate [extracellular space] -> selenate [periplasm]. selenate diffusion extracellular to periplasm, no gene assigned.
- selenate [periplasm] -> selenate [extracellular space]. selenate diffusion extracellular to periplasm, no gene assigned.
- Sulfite [extracellular space] -> Sulfite [periplasm]. Sulfite diffusion extracellular to periplasm, no gene assigned.
- Sulfite [periplasm] -> Sulfite [extracellular space]. Sulfite diffusion extracellular to periplasm, no gene assigned.
- Sulfinpyrazone Sulfone Glucuronide [extracellular space] -> Sulfinpyrazone Sulfone Glucuronide [periplasm]. Sulfinpyrazone Sulfone Glucuronide diffusion extracellular to periplasm, no gene assigned.
- Sulfinpyrazone Sulfone Glucuronide [periplasm] -> Sulfinpyrazone Sulfone Glucuronide [extracellular space]. Sulfinpyrazone Sulfone Glucuronide diffusion extracellular to periplasm, no gene assigned.
- Sulfinpyrazone Glucuronide [extracellular space] -> Sulfinpyrazone Glucuronide [periplasm]. Sulfinpyrazone Glucuronide diffusion extracellular to periplasm, no gene assigned.
- Sulfinpyrazone Glucuronide [periplasm] -> Sulfinpyrazone Glucuronide [extracellular space]. Sulfinpyrazone Glucuronide diffusion extracellular to periplasm, no gene assigned.
- L-Sorbose [extracellular space] -> L-Sorbose [periplasm]. L-Sorbose diffusion extracellular to periplasm, no gene assigned.
- L-Sorbose [periplasm] -> L-Sorbose [extracellular space]. L-Sorbose diffusion extracellular to periplasm, no gene assigned.
- L-alanyl-L-threonine [extracellular space] -> L-alanyl-L-threonine [periplasm]. L-alanyl-L-threonine diffusion extracellular to periplasm, no gene assigned.
- L-alanyl-L-threonine [periplasm] -> L-alanyl-L-threonine [extracellular space]. L-alanyl-L-threonine diffusion extracellular to periplasm, no gene assigned.
- Orotate [extracellular space] -> Orotate [periplasm]. Orotate diffusion extracellular to periplasm, no gene assigned.
- Orotate [periplasm] -> Orotate [extracellular space]. Orotate diffusion extracellular to periplasm, no gene assigned.
- Glycyl-L-tyrosine [extracellular space] -> Glycyl-L-tyrosine [periplasm]. Glycyl-L-tyrosine diffusion extracellular to periplasm, no gene assigned.
- Glycyl-L-tyrosine [periplasm] -> Glycyl-L-tyrosine [extracellular space]. Glycyl-L-tyrosine diffusion extracellular to periplasm, no gene assigned.
- H+ [periplasm] + Tyramine [periplasm] -> H+ [cytosol] + Tyramine [cytosol]. Tyramine transport in via proton symport reversible, periplasmatic, no gene assigned.
- H+ [cytosol] + Tyramine [cytosol] -> H+ [periplasm] + Tyramine [periplasm]. Tyramine transport in via proton symport reversible, periplasmatic, no gene assigned.
- Tyramine [periplasm] -> Tyramine [extracellular space]. tyraminium diffusion extracellular to periplasm, no gene assigned.
- Tyramine [extracellular space] -> Tyramine [periplasm]. tyraminium diffusion extracellular to periplasm, no gene assigned.
- H+ [extracellular space] + Tyramine [extracellular space] -> H+ [cytosol] + Tyramine [cytosol]. Tyramine transport in via proton symport reversible, no gene assigned.
- H+ [cytosol] + Tyramine [cytosol] -> H+ [extracellular space] + Tyramine [extracellular space]. Tyramine transport in via proton symport reversible, no gene assigned.
- Acetaldehyde [periplasm] -> Acetaldehyde [cytosol]. Acetaldehyde Reversible Transport, periplasmatic, no gene assigned.
- Acetaldehyde [cytosol] -> Acetaldehyde [periplasm]. Acetaldehyde Reversible Transport, periplasmatic, no gene assigned.
- Acetaldehyde [periplasm] -> Acetaldehyde [extracellular space]. acetaldehyde diffusion extracellular to periplasm, no gene assigned.
- Acetaldehyde [extracellular space] -> Acetaldehyde [cytosol]. Acetaldehyde Reversible Transport, no gene assigned. MetaNetX MNXR95212.
- Acetaldehyde [cytosol] -> Acetaldehyde [extracellular space]. Acetaldehyde Reversible Transport, no gene assigned. MetaNetX MNXR95212.
- Acetaldehyde [extracellular space] -> Acetaldehyde [periplasm]. acetaldehyde diffusion extracellular to periplasm, no gene assigned.
- Desmethylastemozole Glucuronide [extracellular space] -> Desmethylastemozole Glucuronide [periplasm]. Desmethylastemozole Glucuronide diffusion extracellular to periplasm, no gene assigned.
- Desmethylastemozole Glucuronide [periplasm] -> Desmethylastemozole Glucuronide [extracellular space]. Desmethylastemozole Glucuronide diffusion extracellular to periplasm, no gene assigned.
- Hesperetin 3-O-Sulfate [extracellular space] -> Hesperetin 3-O-Sulfate [periplasm]. Hesperetin 3-O-Sulfate diffusion extracellular to periplasm, no gene assigned.
- Hesperetin 3-O-Sulfate [periplasm] -> Hesperetin 3-O-Sulfate [extracellular space]. Hesperetin 3-O-Sulfate diffusion extracellular to periplasm, no gene assigned.
- Di-N-Desethylamiodarone (DDEA) [extracellular space] -> Di-N-Desethylamiodarone (DDEA) [periplasm]. Di-N-Desethylamiodarone (DDEA)  diffusion extracellular to periplasm, no gene assigned.
- Di-N-Desethylamiodarone (DDEA) [periplasm] -> Di-N-Desethylamiodarone (DDEA) [extracellular space]. Di-N-Desethylamiodarone (DDEA)  diffusion extracellular to periplasm, no gene assigned.
- Gemfibrozil 1-O-Beta-Glucuronide [extracellular space] -> Gemfibrozil 1-O-Beta-Glucuronide [periplasm]. Gemfibrozil 1-O-Beta-Glucuronide diffusion extracellular to periplasm, no gene assigned.
- Gemfibrozil 1-O-Beta-Glucuronide [periplasm] -> Gemfibrozil 1-O-Beta-Glucuronide [extracellular space]. Gemfibrozil 1-O-Beta-Glucuronide diffusion extracellular to periplasm, no gene assigned.
- Not degradable product CSABCPASE_A/B, Gal4S-Gal-Xyl-L-Ser-protein [extracellular space] -> Not degradable product CSABCPASE_A/B, Gal4S-Gal-Xyl-L-Ser-protein [periplasm]. Not degradable product CSABCPASE_A/B, Gal4S-Gal-Xyl-L-Ser-protein diffusion extracellular to periplasm, no gene assigned.
- Not degradable product CSABCPASE_A/B, Gal4S-Gal-Xyl-L-Ser-protein [periplasm] -> Not degradable product CSABCPASE_A/B, Gal4S-Gal-Xyl-L-Ser-protein [extracellular space]. Not degradable product CSABCPASE_A/B, Gal4S-Gal-Xyl-L-Ser-protein diffusion extracellular to periplasm, no gene assigned.
- M3 Glucuronide [extracellular space] -> M3 Glucuronide [periplasm]. M3 Glucuronide diffusion extracellular to periplasm, no gene assigned.
- M3 Glucuronide [periplasm] -> M3 Glucuronide [extracellular space]. M3 Glucuronide diffusion extracellular to periplasm, no gene assigned.
- Dimer GalNAc4S-GlcA [extracellular space] -> Dimer GalNAc4S-GlcA [periplasm]. Dimer GalNAc4S-GlcA diffusion extracellular to periplasm, no gene assigned.
- Dimer GalNAc4S-GlcA [periplasm] -> Dimer GalNAc4S-GlcA [extracellular space]. Dimer GalNAc4S-GlcA diffusion extracellular to periplasm, no gene assigned.
- Gemfibrozil M3 (Benzoic Acid Metabolite) [extracellular space] -> Gemfibrozil M3 (Benzoic Acid Metabolite) [periplasm]. Gemfibrozil M3 (Benzoic Acid Metabolite) diffusion extracellular to periplasm, no gene assigned.
- Gemfibrozil M3 (Benzoic Acid Metabolite) [periplasm] -> Gemfibrozil M3 (Benzoic Acid Metabolite) [extracellular space]. Gemfibrozil M3 (Benzoic Acid Metabolite) diffusion extracellular to periplasm, no gene assigned.
- chondroitin sulfate A (GalNAc4S-GlcA) proteoglycan [extracellular space] -> chondroitin sulfate A (GalNAc4S-GlcA) proteoglycan [periplasm]. chondroitin sulfate A (GalNAc4S-GlcA) proteoglycan diffusion extracellular to periplasm, no gene assigned.
- chondroitin sulfate A (GalNAc4S-GlcA) proteoglycan [periplasm] -> chondroitin sulfate A (GalNAc4S-GlcA) proteoglycan [extracellular space]. chondroitin sulfate A (GalNAc4S-GlcA) proteoglycan diffusion extracellular to periplasm, no gene assigned.
- Dimer GalNAc4S-IdoA2S [extracellular space] -> Dimer GalNAc4S-IdoA2S [periplasm]. Dimer GalNAc4S-IdoA2S diffusion extracellular to periplasm, no gene assigned.
- Dimer GalNAc4S-IdoA2S [periplasm] -> Dimer GalNAc4S-IdoA2S [extracellular space]. Dimer GalNAc4S-IdoA2S diffusion extracellular to periplasm, no gene assigned.
- M2 Glucuronide [extracellular space] -> M2 Glucuronide [periplasm]. M2 Glucuronide diffusion extracellular to periplasm, no gene assigned.
- M2 Glucuronide [periplasm] -> M2 Glucuronide [extracellular space]. M2 Glucuronide diffusion extracellular to periplasm, no gene assigned.
- chondroitin sulfate B / dermatan sulfate (IdoA2S-GalNAc4S) proteoglycan [extracellular space] -> chondroitin sulfate B / dermatan sulfate (IdoA2S-GalNAc4S) proteoglycan [periplasm]. chondroitin sulfate B / dermatan sulfate (IdoA2S-GalNAc4S) proteoglycan diffusion extracellular to periplasm, no gene assigned.
- chondroitin sulfate B / dermatan sulfate (IdoA2S-GalNAc4S) proteoglycan [periplasm] -> chondroitin sulfate B / dermatan sulfate (IdoA2S-GalNAc4S) proteoglycan [extracellular space]. chondroitin sulfate B / dermatan sulfate (IdoA2S-GalNAc4S) proteoglycan diffusion extracellular to periplasm, no gene assigned.
- Gemfibrozil M2 (Benzyl Alcohol Metabolite) [extracellular space] -> Gemfibrozil M2 (Benzyl Alcohol Metabolite) [periplasm]. Gemfibrozil M2 (Benzyl Alcohol Metabolite) diffusion extracellular to periplasm, no gene assigned.
- Gemfibrozil M2 (Benzyl Alcohol Metabolite) [periplasm] -> Gemfibrozil M2 (Benzyl Alcohol Metabolite) [extracellular space]. Gemfibrozil M2 (Benzyl Alcohol Metabolite) diffusion extracellular to periplasm, no gene assigned.
- Dimer GalNAc6S-GlcA [extracellular space] -> Dimer GalNAc6S-GlcA [periplasm]. Dimer GalNAc6S-GlcA diffusion extracellular to periplasm, no gene assigned.
- Dimer GalNAc6S-GlcA [periplasm] -> Dimer GalNAc6S-GlcA [extracellular space]. Dimer GalNAc6S-GlcA diffusion extracellular to periplasm, no gene assigned.
- Not degradable product CSABCPASE_C, Gal6S-Gal-Xyl-L-Ser-protein [extracellular space] -> Not degradable product CSABCPASE_C, Gal6S-Gal-Xyl-L-Ser-protein [periplasm]. Not degradable product CSABCPASE_C, Gal6S-Gal-Xyl-L-Ser-protein diffusion extracellular to periplasm, no gene assigned.
- Not degradable product CSABCPASE_C, Gal6S-Gal-Xyl-L-Ser-protein [periplasm] -> Not degradable product CSABCPASE_C, Gal6S-Gal-Xyl-L-Ser-protein [extracellular space]. Not degradable product CSABCPASE_C, Gal6S-Gal-Xyl-L-Ser-protein diffusion extracellular to periplasm, no gene assigned.
- M1 Glucuronide [extracellular space] -> M1 Glucuronide [periplasm]. M1 Glucuronide diffusion extracellular to periplasm, no gene assigned.
- M1 Glucuronide [periplasm] -> M1 Glucuronide [extracellular space]. M1 Glucuronide diffusion extracellular to periplasm, no gene assigned.
- Protoheme [extracellular space] -> Protoheme [periplasm]. Protoheme diffusion extracellular to periplasm, no gene assigned.
- Protoheme [periplasm] -> Protoheme [extracellular space]. Protoheme diffusion extracellular to periplasm, no gene assigned.
- chondroitin sulfate C (GalNAc6S-GlcA) proteoglycan [extracellular space] -> chondroitin sulfate C (GalNAc6S-GlcA) proteoglycan [periplasm]. chondroitin sulfate C (GalNAc6S-GlcA) proteoglycan diffusion extracellular to periplasm, no gene assigned.
- chondroitin sulfate C (GalNAc6S-GlcA) proteoglycan [periplasm] -> chondroitin sulfate C (GalNAc6S-GlcA) proteoglycan [extracellular space]. chondroitin sulfate C (GalNAc6S-GlcA) proteoglycan diffusion extracellular to periplasm, no gene assigned.
- Gemfibrozil M1 (4-Ring Hydroxylated Metabolite) [extracellular space] -> Gemfibrozil M1 (4-Ring Hydroxylated Metabolite) [periplasm]. Gemfibrozil M1 (4-Ring Hydroxylated Metabolite) diffusion extracellular to periplasm, no gene assigned.
- Gemfibrozil M1 (4-Ring Hydroxylated Metabolite) [periplasm] -> Gemfibrozil M1 (4-Ring Hydroxylated Metabolite) [extracellular space]. Gemfibrozil M1 (4-Ring Hydroxylated Metabolite) diffusion extracellular to periplasm, no gene assigned.
- L-cysteinylglycine [extracellular space] -> L-cysteinylglycine [periplasm]. L-cysteinylglycine diffusion extracellular to periplasm, no gene assigned.
- L-cysteinylglycine [periplasm] -> L-cysteinylglycine [extracellular space]. L-cysteinylglycine diffusion extracellular to periplasm, no gene assigned.
- Gemfibrozil [extracellular space] -> Gemfibrozil [periplasm]. Gemfibrozil diffusion extracellular to periplasm, no gene assigned.
- Gemfibrozil [periplasm] -> Gemfibrozil [extracellular space]. Gemfibrozil diffusion extracellular to periplasm, no gene assigned.
- crotonobetaine [extracellular space] -> crotonobetaine [periplasm]. crotonobetaine diffusion extracellular to periplasm, no gene assigned.
- crotonobetaine [periplasm] -> crotonobetaine [extracellular space]. crotonobetaine diffusion extracellular to periplasm, no gene assigned.
- glucuronide-thiomethyl-acetaminophen conjugate [extracellular space] -> glucuronide-thiomethyl-acetaminophen conjugate [periplasm]. glucuronide-thiomethyl-acetaminophen conjugate diffusion extracellular to periplasm, no gene assigned.
- glucuronide-thiomethyl-acetaminophen conjugate [periplasm] -> glucuronide-thiomethyl-acetaminophen conjugate [extracellular space]. glucuronide-thiomethyl-acetaminophen conjugate diffusion extracellular to periplasm, no gene assigned.
- cerivastatin-M1-glucuronide [extracellular space] -> cerivastatin-M1-glucuronide [periplasm]. cerivastatin-M1-glucuronide diffusion extracellular to periplasm, no gene assigned.
- cerivastatin-M1-glucuronide [periplasm] -> cerivastatin-M1-glucuronide [extracellular space]. cerivastatin-M1-glucuronide diffusion extracellular to periplasm, no gene assigned.
- hyaluronan degradation product 1 [extracellular space] -> hyaluronan degradation product 1 [periplasm]. hyaluronan degradation product 1 diffusion extracellular to periplasm, no gene assigned.
- hyaluronan degradation product 1 [periplasm] -> hyaluronan degradation product 1 [extracellular space]. hyaluronan degradation product 1 diffusion extracellular to periplasm, no gene assigned.
- hyaluronan biosynthesis, precursor 1 [extracellular space] -> hyaluronan biosynthesis, precursor 1 [periplasm]. hyaluronan biosynthesis, precursor 1 diffusion extracellular to periplasm, no gene assigned.
- hyaluronan biosynthesis, precursor 1 [periplasm] -> hyaluronan biosynthesis, precursor 1 [extracellular space]. hyaluronan biosynthesis, precursor 1 diffusion extracellular to periplasm, no gene assigned.
- cerivastatin-M23-glucuronide [extracellular space] -> cerivastatin-M23-glucuronide [periplasm]. cerivastatin-M23-glucuronide diffusion extracellular to periplasm, no gene assigned.
- cerivastatin-M23-glucuronide [periplasm] -> cerivastatin-M23-glucuronide [extracellular space]. cerivastatin-M23-glucuronide diffusion extracellular to periplasm, no gene assigned.
- hyaluronan [extracellular space] -> hyaluronan [periplasm]. hyaluronan diffusion extracellular to periplasm, no gene assigned.
- hyaluronan [periplasm] -> hyaluronan [extracellular space]. hyaluronan diffusion extracellular to periplasm, no gene assigned.
- Deaminated Amiodarone Glucuronide (M14) [extracellular space] -> Deaminated Amiodarone Glucuronide (M14) [periplasm]. Deaminated Amiodarone Glucuronide (M14) diffusion extracellular to periplasm, no gene assigned.
- Deaminated Amiodarone Glucuronide (M14) [periplasm] -> Deaminated Amiodarone Glucuronide (M14) [extracellular space]. Deaminated Amiodarone Glucuronide (M14) diffusion extracellular to periplasm, no gene assigned.
- 1-OH-midazolam [extracellular space] -> 1-OH-midazolam [periplasm]. 1-OH-midazolam diffusion extracellular to periplasm, no gene assigned.
- 1-OH-midazolam [periplasm] -> 1-OH-midazolam [extracellular space]. 1-OH-midazolam diffusion extracellular to periplasm, no gene assigned.
- Deaminated Amiodarone (M5) [extracellular space] -> Deaminated Amiodarone (M5) [periplasm]. Deaminated Amiodarone (M5) diffusion extracellular to periplasm, no gene assigned.
- Deaminated Amiodarone (M5) [periplasm] -> Deaminated Amiodarone (M5) [extracellular space]. Deaminated Amiodarone (M5) diffusion extracellular to periplasm, no gene assigned.
- Homogalacturonan, 100 galacturonate residues. Assumed to be methylated/ acetylated in every 5th residue. Citrus HG consists of 7... <Preview truncated at 128 characters> [extracellular space] -> Homogalacturonan, 100 galacturonate residues. Assumed to be methylated/ acetylated in every 5th residue. Citrus HG consists of 7... <Preview truncated at 128 characters> [periplasm]. Homogalacturonan, 100 galacturonate residues. Assumed to be methylated/ acetylated in every 5th residue. Citrus HG consists of 7... <Preview truncated at 128 characters>, no gene assigned.
- Homogalacturonan, 100 galacturonate residues. Assumed to be methylated/ acetylated in every 5th residue. Citrus HG consists of 7... <Preview truncated at 128 characters> [periplasm] -> Homogalacturonan, 100 galacturonate residues. Assumed to be methylated/ acetylated in every 5th residue. Citrus HG consists of 7... <Preview truncated at 128 characters> [extracellular space]. Homogalacturonan, 100 galacturonate residues. Assumed to be methylated/ acetylated in every 5th residue. Citrus HG consists of 7... <Preview truncated at 128 characters>, no gene assigned.